33036.0 (lanl/friendlyNets), a genome-scale metabolic model of Anaerococcus tetradius: subsystems with one or two reactions
The model file names no subsystems; reactions are grouped by the subsystem or pathway that their identifiers have in BiGG, VMH, KEGG or MetaCyc, so a group may be only a fragment of its pathway.

1. Isochorismate pyruvate-hydrolase, EC 3.3.2.1
   H2O + Isochorismate -> Pyruvate + 2,3-Dihydroxy-2,3-dihydrobenzoate  (cytosol)
   Genes: WP_060929178.1
Subsystem: Biosynthesis of siderophore group nonribosomal peptides

1. (S)-3-Hydroxybutanoyl-CoA:NADP+ oxidoreductase, EC 1.1.1.157
   NADP + (S)-3-Hydroxybutyryl-CoA <-> NADPH + Acetoacetyl-CoA + H+  (cytosol)
   Genes: WP_060929691.1
Subsystem: Benzoate degradation

1. L-lysine carboxy-lyase (cadaverine-forming), EC 4.1.1.18
   L-Lysine + H+ -> Cadaverine + CO2  (cytosol)
   Genes: WP_060929511.1
2. 6-Amino-2-oxohexanoate cyclation
   2-Oxo-6-aminocaproate -> delta1-Piperideine-2-carboxylate + H2O + H+  (cytosol)
Subsystem: Lysine degradation

1. diphosphate phosphohydrolase, EC 3.6.1.1
   H2O + PPi -> 2 Phosphate + H+  (cytosol)
   Genes: WP_004837038.1
Subsystem: (aminomethyl)phosphonate degradation

1. ATP:acetate phosphotransferase, EC 2.7.2.1, 2.7.2.15
   ATP + Acetate <-> Acetylphosphate + ADP  (cytosol)
   Genes: WP_060929410.1
2. acetyl-CoA:phosphate acetyltransferase, EC 2.3.1.8
   Phosphate + Acetyl-CoA <-> CoA + Acetylphosphate  (cytosol)
   Genes: WP_004836577.1
Subsystem: Taurine and hypotaurine metabolism

1. Spermidine acetyltransferase, EC 2.3.1.57
   Spermidine + Acetyl-CoA -> N1-Acetylspermidine + CoA + H+  (cytosol)
   Genes: WP_004836423.1
Subsystem: spermine and spermidine degradation I

1. acetaldehyde:NAD+ oxidoreductase (CoA-acetylating), EC 1.2.1.10
   Acetaldehyde + NAD + CoA <-> NADH + Acetyl-CoA + H+  (cytosol)
   Genes: WP_060929820.1 or WP_004837453.1
2. L-Phenylalanine:2-oxoglutarate aminotransferase, EC 2.6.1.1, 2.6.1.5, 2.6.1.57
   2-Oxoglutarate + L-Phenylalanine <-> Phenylpyruvate + L-Glutamate  (cytosol)
   Genes: WP_060928816.1 or WP_060928816.1
Subsystem: Phenylalanine metabolism

1. Acetyl-CoA:acetyl-CoA C-acetyltransferase, EC 2.3.1.9
   2 Acetyl-CoA <-> CoA + Acetoacetyl-CoA  (cytosol)
   Genes: WP_004836927.1 or WP_004836927.1
Subsystem: Fatty Acid Degradation

1. glycerol transport in/out via diffusion reversible
   Glycerol [cytosol] <-> Glycerol [extracellular space]
   Genes: WP_004836794.1 or WP_060928826.1
Subsystem: glycerol degradation I

1. Sedoheptulose 1,7-bisphosphate D-glyceraldehyde-3-phosphate-lyase, EC 4.1.2.-, 4.1.2.13
   Sedoheptulose 1,7-bisphosphate <-> D-Erythrose4-phosphate + Glycerone-phosphate  (cytosol)
   Genes: WP_004836230.1
2. D-Fructose 6-phosphate:D-glyceraldehyde-3-phosphate glycolaldehyde transferase, EC 2.2.1.1
   D-fructose-6-phosphate + Glyceraldehyde3-phosphate <-> D-Xylulose5-phosphate + D-Erythrose4-phosphate  (cytosol)
   Genes: WP_060929080.1
Subsystem: Carbon fixation in photosynthetic organisms

1. myo-Inositol:NAD+ 2-oxidoreductase, EC 1.1.1.18
   L-Inositol + NAD <-> 2-Inosose + NADH + H+  (cytosol)
   Genes: WP_004837169.1
2. ATP:D-glucose 6-phosphotransferase, EC 2.7.1.1, 2.7.1.2
   ATP + D-Glucose -> ADP + H+ + D-glucose-6-phosphate  (cytosol)
   Genes: WP_040349219.1
Subsystem: Streptomycin biosynthesis

1. Choline sulfate sulfohydrolase, EC 3.1.6.6
   Choline sulfate + H2O -> Sulfate + H+ + Choline  (cytosol)
   Genes: WP_060929123.1
Subsystem: choline-O-sulfate degradation

1. L-Proline:tRNA(Pro) ligase (AMP-forming), EC 6.1.1.15
   tRNA(Pro) + ATP + L-Proline -> L-Prolyl-tRNA(Pro) + PPi + AMP + 2 H+  (cytosol)
   Genes: WP_060929042.1
Subsystem: Aminoacyl-tRNA biosynthesis

1. Imidazole acetaldehyde:NAD+ oxidoreductase, EC 1.2.1.3
   Imidazole acetaldehyde + H2O + NAD -> 4-Imidazoleacetate + NADH + 2 H+  (cytosol)
   Genes: WP_060929339.1
Subsystem: Histidine metabolism

1. Farnesyl diphosphate:Isopentenyl diphosphate farnesyl cistransferase, EC 2.5.1.-
   Farnesyldiphosphate + Isopentenyldiphosphate -> trans,trans,cis-Geranylgeranyl diphosphate + PPi + H+  (cytosol)
   Genes: WP_082743135.1
Subsystem: rubber biosynthesis

1. Phosphoenolpyruvate:glycerone phosphotransferase, EC 2.7.1.121
   Glycerone + Phosphoenolpyruvate <-> Pyruvate + Glycerone-phosphate  (cytosol)
   Genes: WP_004835823.1 or WP_004836041.1 or WP_060929465.1 or WP_004835825.1 or WP_004835823.1
Subsystem: glycerol degradation V

1. L-cysteinylglycine dipeptidase, EC 3.4.11.1, 3.4.11.2, 3.4.11.23
   Cys-Gly + H2O <-> Glycine + L-Cysteine  (cytosol)
   Genes: WP_004835865.1
2. Glutathione:hydrogen-peroxide oxidoreductase, EC 1.11.1.9
   2 GSH + H2O2 -> Oxidized glutathione + 2 H2O  (cytosol)
   Genes: WP_004837427.1
Subsystem: Glutathione metabolism

1. alanine racemase, EC 5.1.1.1
   L-Alanine <-> D-Alanine  (cytosol)
   Genes: WP_060929552.1
2. D-AlanineD-Alanine ligase (ADP-forming), EC 6.3.2.4
   ATP + 2 D-Alanine -> ADP + Phosphate + H+ + Ala-Ala  (cytosol)
   Genes: WP_060929126.1
Subsystem: D-Alanine metabolism

1. geranylgeranyl-diphosphate:isopentenyl-diphosphate transtransferase, EC 2.5.1.81
   Geranylgeranyl diphosphate + Isopentenyldiphosphate -> pendp + PPi + H+  (cytosol)
   Genes: WP_004836476.1 or WP_060929325.1
Subsystem: ophiobolin F biosynthesis

1. adenosine 3',5'-bisphosphate,sulfite:oxidized-thioredoxin oxidoreductase (3'-phosphoadenosine-5'-phosphosulfate -forming), EC 1.8.4.8
   3-phosphoadenylylsulfate + trdrd -> Adenosine 3-5-bisphosphate + H+ + Sulfite + trdox  (cytosol)
   Genes: WP_004836580.1
Subsystem: Sulfur metabolism

1. fumarate reductase complex (i.e. FRD, involved in anaerobic respiration, repressed in aerobic respiration), EC 1.3.5.1, 1.3.99.1
   Succinate + Ubiquinone-8 <-> Fumarate + Ubiquinol-8  (cytosol)
   Genes: WP_156440777.1
Subsystem: aerobic respiration I (cytochrome c)

1. ATP:selenide, water phosphotransferase, EC 2.7.9.3
   Selenide + H2O + ATP -> Selenophosphate + Phosphate + AMP + 2 H+  (cytosol)
   Genes: WP_060929445.1
Subsystem: Selenocompound metabolism

1. Succinate:(acceptor) oxidoreductase, EC 1.3.99.1
   FADH2 + Fumarate -> FAD + Succinate + H+  (cytosol)
   Genes: WP_156440777.1
Subsystem: Carbon fixation pathways in prokaryotes

1. glutamate racemase, EC 5.1.1.3
   L-Glutamate <-> D-Glutamate  (cytosol)
   Genes: WP_060929333.1
2. UDP-N-acetylmuramoyl-L-alanine:D-glutamate ligase(ADP-forming), EC 6.3.2.9
   D-Glutamate + UDP-N-acetylmuramoyl-L-alanine + ATP -> ADP + Phosphate + H+ + UDP-N-acetylmuramoyl-L-alanyl-D-glutamate  (cytosol)
   Genes: WP_060929941.1
Subsystem: D-Glutamine and D-glutamate metabolism

1. 3-aminopropanal:NAD+ oxidoreductase, EC 1.2.1.-, 1.2.1.19, 1.2.1.3
   beta-Alanine + NADH + 2 H+ <-> 3-Aminopropanal + H2O + NAD  (cytosol)
   Genes: WP_060929339.1
Subsystem: beta-Alanine metabolism

1. (R)-3-Hydroxytetradecanoly-[acyl-carrier-protein]:UDP-N-acetyl-glucosamine 3-O-(3-hydroxytetradecanoyl)transferase, EC 2.3.1.129
   HMA + UDP-N-acetylglucosamine + H+ -> UDP-3-O-(beta-hydroxymyristoyl)-N-acetylglucosamine + ACP  (cytosol)
   Genes: WP_004837688.1
Subsystem: Lipopolysaccharide biosynthesis

1. acyl-[acyl-carrier-protein] synthetase  (n-C10:0), EC 6.2.1.20
   ATP + Decanoate + ACP -> PPi + AMP + H+ + Decanoyl-ACP  (cytosol)
   Genes: WP_004837688.1
Subsystem: 9-decynoate biosynthesis

1. ATP:Sedoheptulose 7-phosphate 1-phosphotransferase, EC 2.7.1.11
   ATP + Sedoheptulose7-phosphate -> ADP + H+ + Sedoheptulose 1,7-bisphosphate  (cytosol)
   Genes: WP_060929421.1
Subsystem: sedoheptulose bisphosphate bypass

1. thiamin phosphate synthase, EC 2.5.1.3
   (2R,5Z)-4-methyl-5-[2-(phosphonatooxy)ethylidene]-2,5-dihydro-1,3-thiazole-2-carboxylate + 2 H+ + 4-Amino-2-methyl-5-diphosphomethylpyrimidine -> CO2 + PPi + Thiamine phosphate  (cytosol)
   Genes: WP_060929304.1
Subsystem: thiamine diphosphate biosynthesis I (E. coli)

1. ATP:[ThiS] adenylyltransferase, EC 2.7.7.73, 2.7.7.M15
   Adenylated-ThiS-Proteins + PPi -> ATP + C-terminal Gly-Gly residue  (cytosol)
   Genes: WP_060929306.1
2. thiazole synthase, EC 2.8.1.10
   C-terminal Gly-Gly residue + 2 H2O + H+ + (2R,5Z)-4-methyl-5-[2-(phosphonatooxy)ethylidene]-2,5-dihydro-1,3-thiazole-2-carboxylate -> 1-deoxy-D-xylulose5-phosphate + Iminoglycine + C-terminal Gly-NH-CH(2)-C(O)SH residue  (cytosol)
   Genes: WP_004836663.1
Subsystem: thiazole biosynthesis II (aerobic bacteria)

1. molybdenum cofactor cytidylyltransferase, EC 2.7.7.76
   CTP + Mo-molybdopterin <-> MCD + PPi  (cytosol)
   Genes: WP_060929440.1
Subsystem: cytidylyl molybdenum cofactor biosynthesis

1. rxn42709_c0, EC 4.1.99.19
   NADPH + S-Adenosyl-L-methionine + L-Tyrosine <-> p-Cresol + NADP + L-Methionine + 5'-Deoxyadenosine + Iminoglycine  (cytosol)
   Genes: WP_060929309.1
Subsystem: thiazole biosynthesis I (facultative anaerobic bacteria)

1. S-methyl-5'-thioadenosine amidohydrolase, EC 3.5.4.31
   H2O + H+ + 5-Methylthioadenosine -> 5'-Deoxy-5'-methylthioinosine + NH3  (cytosol)
   Genes: WP_060929550.1 or WP_060929550.1
Subsystem: S-methyl-5'-thioadenosine degradation III

1. rxn43581_c0, EC 1.17.7.3
   Oxidized-flavodoxins + H2O + 1-Hydroxy-2-methyl-2-butenyl 4-diphosphate <-> Reduced-flavodoxins + 2 H+ + 2-C-methyl-D-erythritol2-4-cyclodiphosphate  (cytosol)
   Genes: WP_004837331.1
Subsystem: methylerythritol phosphate pathway I

1. maltodextrin phosphorylase, EC 2.4.1.1
   Phosphate + Maltotetraose -> Glucose-1-phosphate + Amylotriose  (cytosol)
   Genes: WP_197416324.1 or WP_060929609.1
Subsystem: glycogen degradation I

1. rxn02989
   2-Amino-3-carboxymuconate semialdehyde -> H2O + Quinolinate  (cytosol)
Subsystem: Tryptophan metabolism

1. RXN-8243
   H2O2 + 2-Oxo-6-aminocaproate -> 5-Aminopentanoate + H2O + CO2  (cytosol)
Subsystem: L-lysine degradation VII

1. UDP-N-acetyl-D-mannosamine:N-acetyl-beta-D-glucosaminyldiphosphoundecaprenol beta-1,4-N-acetylmannosaminyltransferase, EC 2.4.1.187
   Undecaprenyl diphospho N-acetyl-glucosamine + UDP-N-acetyl-D-mannosamine -> N-Acetyl-beta-D-mannosaminyl-1,4-N-acetyl-D- glucosaminyldiphosphoundecaprenol + UDP  (cytosol)
Subsystem: poly(ribitol phosphate) wall teichoic acid biosynthesis I (B. subtilis)

1. S-adenosyl-L-methionine:sarcosine N-methyltransferase, EC 2.1.1.-, 2.1.1.156, 2.1.1.157
   Dimethylglycine + S-Adenosyl-homocysteine + H+ -> S-Adenosyl-L-methionine + Sarcosine  (cytosol)
Subsystem: glycine betaine biosynthesis IV (from glycine)

1. S-Adenosyl-L-methionine:8-amino-7-oxononanoate aminotransferase, EC 2.6.1.62
   8-Amino-7-oxononanoate + S-Adenosyl-L-methionine -> 7-8-Diaminononanoate + S-Adenosyl-4-methylthio-2-oxobutanoate  (cytosol)
2. 7,8-Diaminononanoate:carbon-dioxide cyclo-ligase, EC 6.3.3.3
   ATP + CO2 + 7-8-Diaminononanoate -> ADP + Phosphate + 3 H+ + Dethiobiotin  (cytosol)
Subsystem: Biotin metabolism

1. UDP-N-acetyl-D-glucosamine:undecaprenyl-phosphate N-acetyl-D-glucosamine phosphotransferase, EC 2.7.8.33
   UDP-N-acetylglucosamine + Undecaprenylphosphate -> UMP + Undecaprenyl diphospho N-acetyl-glucosamine  (cytosol)
Subsystem: enterobacterial common antigen biosynthesis

1. UDPglucose:D-glucose-6-phosphate 1-alpha-D-glucosyltransferase, EC 2.4.1.15
   UDP + Trehalose 6-phosphate -> UDP-glucose + D-glucose-6-phosphate  (cytosol)
Subsystem: trehalose biosynthesis I

1. pyridoxal 5'-phosphate synthase (glutamine hydrolyzing), EC 4.3.3.6
   L-Glutamine + ribose-5-phosphate + Glyceraldehyde3-phosphate -> 3 H2O + Phosphate + Pyridoxal phosphate + L-Glutamate + H+  (cytosol)
Subsystem: pyridoxal 5'-phosphate biosynthesis II

1. rxn41492_c0
   Dehydroalanine -> 2-iminiopropanoate  (cytosol)
2. rxn44493_c0
   H2O + 2-iminiopropanoate -> NH3 + Pyruvate  (cytosol)
Subsystem: L-methionine biosynthesis I

1. rxn47875_c0
   L-Cysteine -> H+ + H2S + Dehydroalanine  (cytosol)
Subsystem: L-cysteine degradation II

1. coupling factors (F0, F1 and CF1), EC 3.6.3.14, 7.1.2.2
   ADP [cytosol] + Phosphate [cytosol] + 4 H+ [extracellular space] -> H2O [cytosol] + ATP [cytosol] + 3 H+ [cytosol]
Subsystem: ATP biosynthesis